Membrane Lipid Metabolism in an organism or community that the file does not name
Subsystem of AA2 (Toepfer-Lab/C7-maize-syncom), a genome-scale metabolic model of an organism or community that the file does not name. It holds 56 reactions and 20 genes.
The model file names no subsystems; reactions are grouped by the subsystem or pathway that their identifiers have in BiGG, VMH, KEGG or MetaCyc, so a group may be only a fragment of its pathway.

reaction | equation | compartment | EC | gene rule | PMID
ACOAD8f: Acyl-CoA dehydrogenase (octadecanoyl-CoA) | FAD + Stearoyl-CoA (n-C18:0CoA) <-> FADH2 + Trans-Octadec-2-enoyl-CoA | cytosol | - | WP_079213140.1 or WP_079213679.1 | -
CTECOAI8: 3-cis-2-trans-enoyl-CoA isomerase | Octadecenoyl-CoA (n-C18:1CoA) <-> Trans-Octadec-2-enoyl-CoA | cytosol | 5.3.3.8 | WP_064322030.1 or WP_079213095.1 | -
ECOAH8: 3-hydroxyacyl-CoA dehydratase (3-hydroxyoctadecanoyl-CoA) | (S)-3-Hydroxyoctadecanoyl-CoA <-> H2O + Trans-Octadec-2-enoyl-CoA | cytosol | 4.2.1.134, 4.2.1.17 | WP_064322030.1 or WP_079211327.1 or WP_079213095.1 | -
CTECOAI6: 3-cis-2-trans-enoyl-CoA isomerase | Tetradecenoyl-CoA (n-C14:1CoA) <-> Trans-Tetradec-2-enoyl-CoA | cytosol | 5.3.3.8 | WP_064322030.1 or WP_079213095.1 | -
ACOAD6f: Acyl-CoA dehydrogenase (tetradecanoyl-CoA) | FAD + Tetradecanoyl-CoA (n-C14:0CoA) <-> FADH2 + Trans-Tetradec-2-enoyl-CoA | cytosol | 1.3.3.6, 1.3.8.7, 1.3.8.8, 1.3.8.9, 1.3.99.-, 1.3.99.3 | WP_079211556.1 or WP_079213140.1 | -
ECOAH6: 3-hydroxyacyl-CoA dehydratase (3-hydroxytetradecanoyl-CoA) | (S)-3-Hydroxytetradecanoyl-CoA <-> H2O + Trans-Tetradec-2-enoyl-CoA | cytosol | 4.2.1.17, 4.2.1.74 | WP_064322030.1 or WP_079211327.1 or WP_079212447.1 or WP_079213095.1 | -
CTECOAI7: 3-cis-2-trans-enoyl-CoA isomerase | Hexadecenoyl-CoA (n-C16:1CoA) <-> Trans-Hexadec-2-enoyl-CoA | cytosol | 5.3.3.8 | WP_064322030.1 or WP_079213095.1 | -
ACOAD7f: Acyl-CoA dehydrogenase (hexadecanoyl-CoA) | FAD + Palmitoyl-CoA (n-C16:0CoA) <-> FADH2 + Trans-Hexadec-2-enoyl-CoA | cytosol | 1.3.3.6, 1.3.8.7, 1.3.8.8, 1.3.8.9, 1.3.99.-, 1.3.99.3 | WP_079213140.1 or WP_079213679.1 | -
ECOAH7: 3-hydroxyacyl-CoA dehydratase (3-hydroxyhexadecanoyl-CoA) | (S)-3-Hydroxyhexadecanoyl-CoA <-> H2O + Trans-Hexadec-2-enoyl-CoA | cytosol | 4.2.1.17, 4.2.1.74 | WP_064322030.1 or WP_079211327.1 or WP_079212447.1 or WP_079213095.1 | -
ACACT10: 3-ketoacyl-CoA thiolase | 3-Oxododecanoyl-CoA + CoA -> Acetyl-CoA + Decanoyl-CoA (n-C10:0CoA) | cytosol | - | WP_079212198.1 | -
ACACT1r: Acetyl-CoA C-acetyltransferase | 2 Acetyl-CoA <-> Acetoacetyl-CoA + CoA | cytosol | 2.3.1.9 | WP_007879756.1 or WP_079212298.1 or WP_079213132.1 | -
HACD1: 3-hydroxyacyl-CoA dehydrogenase (acetoacetyl-CoA) | Acetoacetyl-CoA + H+ + NADH <-> (S)-3-Hydroxybutanoyl-CoA + NAD+ | cytosol | 1.1.1.35 | WP_007872032.1 or WP_079212199.1 | -
ECOAH1: 3-hydroxyacyl-CoA dehydratase (3-hydroxybutanoyl-CoA) | (S)-3-Hydroxybutanoyl-CoA <-> Crotonoyl-CoA + H2O | cytosol | 4.2.1.150, 4.2.1.17, 4.2.1.55 | WP_064322030.1 or WP_079211327.1 or WP_079213095.1 | -
ACOAD1fr: Acyl-CoA dehydrogenase (butanoyl-CoA) | Crotonoyl-CoA + FADH2 -> Butanoyl-CoA + FAD | cytosol | - | WP_079213140.1 | -
ACACT2r: Acetyl-CoA C-acyltransferase (butanoyl-CoA) (r) | Acetyl-CoA + Butanoyl-CoA <-> 3-Oxohexanoyl-CoA + CoA | cytosol | 2.3.1.16, 2.3.1.9 | WP_007879756.1 | -
ACACT11: 3-ketoacyl-CoA thiolase | 3-Oxohexanoyl-CoA + CoA -> Acetyl-CoA + Butanoyl-CoA | cytosol | - | WP_079212198.1 | -
ACACT3r: Acetyl-CoA C-acyltransferase (hexanoyl-CoA) (r) | Acetyl-CoA + Hexanoyl-CoA (n-C6:0CoA) <-> 3-Oxooctanoyl-CoA + CoA | cytosol | 2.3.1.9 | WP_007879756.1 | -
ACACT8: 3-ketoacyl-CoA thiolase | 3-Oxooctanoyl-CoA + CoA -> Acetyl-CoA + Hexanoyl-CoA (n-C6:0CoA) | cytosol | - | WP_079212198.1 | -
ACACT4r: Acetyl-CoA C-acyltransferase (octanoyl-CoA) (r) | Acetyl-CoA + Octanoyl-CoA (n-C8:0CoA) <-> 3-Oxodecanoyl-CoA + CoA | cytosol | 2.3.1.16, 2.3.1.9 | WP_007879756.1 | -
ACACT13: 3-ketoacyl-CoA thiolase | 3-Oxodecanoyl-CoA + CoA -> Acetyl-CoA + Octanoyl-CoA (n-C8:0CoA) | cytosol | - | WP_079212198.1 | -
ACACT5r: Acetyl-CoA C-acyltransferase (decanoyl-CoA) (r) | Acetyl-CoA + Decanoyl-CoA (n-C10:0CoA) <-> 3-Oxododecanoyl-CoA + CoA | cytosol | 2.3.1.9 | WP_007879756.1 | -
HACD5: 3-hydroxyacyl-CoA dehydrogenase (3-oxododecanoyl-CoA) | 3-Oxododecanoyl-CoA + H+ + NADH <-> (S)-3-Hydroxydodecanoyl-CoA + NAD+ | cytosol | 1.1.1.211, 1.1.1.35 | WP_007872032.1 | -
ECOAH5: 3-hydroxyacyl-CoA dehydratase (3-hydroxydodecanoyl-CoA) | (S)-3-Hydroxydodecanoyl-CoA <-> Trans-Dodec-2-enoyl-CoA + H2O | cytosol | 4.2.1.17, 4.2.1.74 | WP_064322030.1 or WP_079211327.1 or WP_079213095.1 | -
ACOAD5f: Acyl-CoA dehydrogenase (dodecanoyl-CoA) | Dodecanoyl-CoA (n-C12:0CoA) + FAD <-> Trans-Dodec-2-enoyl-CoA + FADH2 | cytosol | 1.3.3.6, 1.3.8.7, 1.3.8.8, 1.3.99.-, 1.3.99.3 | WP_079211556.1 or WP_079213140.1 | -
HACD5i: 3-hydroxyacyl-CoA dehydrogenase (3-oxododecanoyl-CoA) | (S)-3-Hydroxydodecanoyl-CoA + NAD+ -> 3-Oxododecanoyl-CoA + H+ + NADH | cytosol | 1.1.1.211, 1.1.1.35 | WP_079212199.1 | -
ACACT6r: Acetyl-CoA C-acyltransferase (dodecanoyl-CoA) (r) | Acetyl-CoA + Dodecanoyl-CoA (n-C12:0CoA) <-> 3-Oxotetradecanoyl-CoA + CoA | cytosol | 2.3.1.16, 2.3.1.9 | WP_007879756.1 | -
ACACT9: 3-ketoacyl-CoA thiolase | 3-Oxotetradecanoyl-CoA + CoA -> Acetyl-CoA + Dodecanoyl-CoA (n-C12:0CoA) | cytosol | - | WP_079212198.1 | -
ACACT7r: Acetyl-CoA C-acyltransferase (tetradecanoyl-CoA) (r) | Acetyl-CoA + Tetradecanoyl-CoA (n-C14:0CoA) <-> 3-Oxohexadecanoyl-CoA + CoA | cytosol | 2.3.1.155, 2.3.1.16, 2.3.1.9 | WP_007879756.1 | -
ACACT12: 3-ketoacyl-CoA thiolase | 3-Oxohexadecanoyl-CoA + CoA -> Acetyl-CoA + Tetradecanoyl-CoA (n-C14:0CoA) | cytosol | - | WP_079212198.1 | -
ACACT8r: Acetyl-CoA acyltransferase (hexadecanoyl-CoA), (r) | 3-Oxooctadecanoyl-CoA + CoA <-> Acetyl-CoA + Palmitoyl-CoA (n-C16:0CoA) | cytosol | - | WP_007879756.1 or WP_079212198.1 | -
ACCOAC: Acetyl-CoA carboxylase | Acetyl-CoA + ATP + Bicarbonate -> ADP + H+ + Malonyl CoA + Phosphate | cytosol | 6.4.1.2 | WP_007872298.1 or WP_007872617.1 or WP_064320523.1 or WP_152027309.1 or (WP_007872617.1 and WP_064320523.1) or (WP_007872617.1 and WP_152027309.1) or (WP_064320523.1 and WP_152027309.1) or (WP_007872298.1 and WP_007872617.1 and WP_064320523.1) or (WP_007872298.1 and WP_007874737.1 and WP_064320523.1) or (WP_007872298.1 and WP_064320523.1 and WP_079212558.1) or (WP_007872298.1 and WP_007872617.1 and WP_007874737.1 and WP_064320523.1) | -
ACOXT: Acetyl-CoA:oxalate CoA-transferase | Acetyl-CoA + Oxalate <-> Acetate + Oxalyl-CoA | cytosol | - | WP_079211923.1 | -
VCACT: Acetyl-CoA C-acyltransferase (3-oxovaleryl-CoA) | Acetyl-CoA + Propanoyl-CoA <-> 3-Ocopentanoyl-CoA + CoA | cytosol | - | WP_007879756.1 or WP_079212198.1 | -
HVCD: 3-hydroxyacyl-CoA dehydrogenase (3-hydroxyacyl-CoA dehydrogenase (3-oxovaleryl-CoA)) | 3-Ocopentanoyl-CoA + H+ + NADH <-> 3-Hydroxypentoyl-CoA + NAD+ | cytosol | - | WP_007872032.1 or WP_079212199.1 | -
VECOAH: 3-hydroxyacyl-CoA dehydratase (3-hydroxypentanoyl-CoA) | 3-Hydroxypentoyl-CoA <-> H2O + Pent-2-enoyl-CoA | cytosol | - | WP_064322030.1 or WP_079211327.1 or WP_079213095.1 | -
HACD7: 3-hydroxyacyl-CoA dehydrogenase (3-oxohexadecanoyl-CoA) | 3-Oxohexadecanoyl-CoA + H+ + NADH <-> (S)-3-Hydroxyhexadecanoyl-CoA + NAD+ | cytosol | 1.1.1.211, 1.1.1.35 | WP_007872032.1 | -
HACD7i: 3-hydroxyacyl-CoA dehydrogenase (3-oxohexadecanoyl-CoA) | (S)-3-Hydroxyhexadecanoyl-CoA + NAD+ -> 3-Oxohexadecanoyl-CoA + H+ + NADH | cytosol | 1.1.1.211, 1.1.1.35 | WP_079212199.1 | -
HACD6: 3-hydroxyacyl-CoA dehydrogenase (3-oxotetradecanoyl-CoA) | 3-Oxotetradecanoyl-CoA + H+ + NADH <-> (S)-3-Hydroxytetradecanoyl-CoA + NAD+ | cytosol | 1.1.1.211, 1.1.1.35 | WP_007872032.1 | -
HACD6i: 3-hydroxyacyl-CoA dehydrogenase (3-oxotetradecanoyl-CoA) | (S)-3-Hydroxytetradecanoyl-CoA + NAD+ -> 3-Oxotetradecanoyl-CoA + H+ + NADH | cytosol | 1.1.1.211, 1.1.1.35 | WP_079212199.1 | -
ACOAD3f: Acyl-CoA dehydrogenase (octanoyl-CoA) | FAD + Octanoyl-CoA (n-C8:0CoA) <-> FADH2 + Trans-Oct-2-enoyl-CoA | cytosol | 1.3.3.6, 1.3.8.7, 1.3.8.8, 1.3.99.-, 1.3.99.3 | WP_079211556.1 or WP_079213140.1 | -
ECOAH3: 3-hydroxyacyl-CoA dehydratase (3-hydroxyoctanoyl-CoA) | (S)-3-Hydroxyoctanoyl-CoA <-> H2O + Trans-Oct-2-enoyl-CoA | cytosol | 4.2.1.17, 4.2.1.74 | WP_064322030.1 or WP_079211327.1 or WP_079212447.1 or WP_079213095.1 | -
HACD4: 3-hydroxyacyl-CoA dehydrogenase (3-oxodecanoyl-CoA) | 3-Oxodecanoyl-CoA + H+ + NADH <-> (S)-3-Hydroxydecanoyl-CoA + NAD+ | cytosol | 1.1.1.211, 1.1.1.35 | WP_007872032.1 | -
ECOAH4: 3-hydroxyacyl-CoA dehydratase (3-hydroxydecanoyl-CoA) | (S)-3-Hydroxydecanoyl-CoA <-> Trans-Dec-2-enoyl-CoA + H2O | cytosol | 4.2.1.17, 4.2.1.74 | WP_064322030.1 or WP_079211327.1 or WP_079212447.1 or WP_079213095.1 | -
ACOAD4f: Acyl-CoA dehydrogenase (decanoyl-CoA) | Decanoyl-CoA (n-C10:0CoA) + FAD <-> Trans-Dec-2-enoyl-CoA + FADH2 | cytosol | 1.3.99.3 | WP_079211556.1 or WP_079213140.1 | -
HACD4i: 3-hydroxyacyl-CoA dehydrogenase (3-oxodecanoyl-CoA) | (S)-3-Hydroxydecanoyl-CoA + NAD+ -> 3-Oxodecanoyl-CoA + H+ + NADH | cytosol | 1.1.1.211, 1.1.1.35 | WP_079212199.1 | -
ACOAD2f: Acyl-CoA dehydrogenase (hexanoyl-CoA) | FAD + Hexanoyl-CoA (n-C6:0CoA) <-> FADH2 + Trans-Hex-2-enoyl-CoA | cytosol | 1.3.99.3 | WP_079211556.1 or WP_079213140.1 | -
ECOAH2: 3-hydroxyacyl-CoA dehydratase (3-hydroxyhexanoyl-CoA) | (S)-3-Hydroxyhexanoyl-CoA <-> H2O + Trans-Hex-2-enoyl-CoA | cytosol | 4.2.1.17, 4.2.1.74 | WP_064322030.1 or WP_079211327.1 or WP_079212447.1 or WP_079213095.1 | -
HACD3: 3-hydroxyacyl-CoA dehydrogenase (3-oxooctanoyl-CoA) | 3-Oxooctanoyl-CoA + H+ + NADH <-> (S)-3-Hydroxyoctanoyl-CoA + NAD+ | cytosol | 1.1.1.211, 1.1.1.35 | WP_007872032.1 | -
HACD3i: 3-hydroxyacyl-CoA dehydrogenase (3-oxooctanoyl-CoA) | (S)-3-Hydroxyoctanoyl-CoA + NAD+ -> 3-Oxooctanoyl-CoA + H+ + NADH | cytosol | 1.1.1.211, 1.1.1.35 | WP_079212199.1 | -
ACOAD1f: Acyl-CoA dehydrogenase (butanoyl-CoA) | Butanoyl-CoA + FAD -> Crotonoyl-CoA + FADH2 | cytosol | 1.3.3.6, 1.3.8.1, 1.3.8.7, 1.3.99.-, 1.3.99.3 | WP_079213140.1 | -
HACD2: 3-hydroxyacyl-CoA dehydrogenase (3-oxohexanoyl-CoA) | 3-Oxohexanoyl-CoA + H+ + NADH <-> (S)-3-Hydroxyhexanoyl-CoA + NAD+ | cytosol | 1.1.1.211, 1.1.1.35 | WP_007872032.1 | -
HACD2i: 3-hydroxyacyl-CoA dehydrogenase (3-oxohexanoyl-CoA) | (S)-3-Hydroxyhexanoyl-CoA + NAD+ -> 3-Oxohexanoyl-CoA + H+ + NADH | cytosol | 1.1.1.211, 1.1.1.35 | WP_079212199.1 | -
HACD1i: 3-hydroxyacyl-CoA dehydrogenase (acetoacetyl-CoA) | (S)-3-Hydroxybutanoyl-CoA + NAD+ -> Acetoacetyl-CoA + H+ + NADH | cytosol | 1.1.1.35 | WP_007872032.1 or WP_079212199.1 | -
KAT1: 3-ketoacyl-CoA thiolase | Acetoacetyl-CoA + CoA -> 2 Acetyl-CoA | cytosol | 2.3.1.9 | WP_079212198.1 | -
HACD8: 3-hydroxyacyl-CoA dehydrogenase (3-oxooctadecanoyl-CoA), peroxisomal | 3-Oxooctadecanoyl-CoA + H+ + NADH <-> (S)-3-Hydroxyoctadecanoyl-CoA + NAD+ | cytosol | 1.1.1.35 | WP_007872032.1 | -
HACD8i: 3-hydroxyacyl-CoA dehydrogenase (3-oxooctadecanoyl-CoA) | (S)-3-Hydroxyoctadecanoyl-CoA + NAD+ -> 3-Oxooctadecanoyl-CoA + H+ + NADH | cytosol | 1.1.1.35 | WP_079211327.1 | -

Genes: WP_079212198.1, WP_007879756.1, WP_079212298.1, WP_079213132.1, WP_007872298.1, WP_007872617.1, WP_064320523.1, WP_152027309.1, WP_007874737.1, WP_079212558.1, WP_079213140.1, WP_079211556.1, WP_079213679.1, WP_079211923.1, WP_064322030.1, WP_079213095.1, WP_079211327.1, WP_079212447.1, WP_007872032.1, WP_079212199.1